iJNP4SB_ME_simplified (SBGlab/PET2PHA): Cofactor and Prosthetic Group Biosynthesis,  Pyrroloquinoline quinone biosynthesis
Organism: Pseudomonas putida KT2440
6 reactions and 4 genes.
The model file names no subsystems; reactions are grouped by the subsystem or pathway that their identifiers have in BiGG, VMH, KEGG or MetaCyc, so a group may be only a fragment of its pathway.

- Peptide pqqA from Pseudomonas putida MWTKPAYTDLRIGFEVTMYFANR => 2 H + peptide pqqA from pseudomonas cycled in the cytosol. Peptide pqqA ligase glutamate tyrosine ligase, encoded by PP_0380 and PP_0376.
- 4 H2O + peptide pqqA from pseudomonas cycled => 2 amino 4 5 2 amino 2 carboxylatoethyl 2 hydroxyphenylpentanedioate + tripeptide derivated from pqq biosynthesis in the cytosol. PqqF endopeptidase, encoded by PP_0381.
- 2 amino 4 5 2 amino 2 carboxylatoethyl 2 hydroxyphenylpentanedioate <=> 2 amino 4 3 2 amino 2 carboxylatoethyl 6 oxocyclohexa 1 4 dien 1 ylpentanedioate in the cytosol. Pyrroloquinolone quinone biosynthesis 3pqq, no gene assigned.
- 2 amino 4 3 2 amino 2 carboxylatoethyl 6 oxocyclohexa 1 4 dien 1 ylpentanedioate <=> H2O + 6 2 amino 2 carboxylatoethyl 1 2 3 4 tetrahydroquinoline 2 4 dicarboxylate in the cytosol. pyrroloquinoline quinone biosynthesis 2pqq, no gene assigned.
- 6 2 amino 2 carboxylatoethyl 1 2 3 4 tetrahydroquinoline 2 4 dicarboxylate + O2 <=> 6 2 amino 2 carboxylatoethyl 7 hydroxy 8 oxo 1 2 3 4 7 8 hexahydroquinoline 2 4 dicarboxylate in the cytosol. pyrroloquinoline quinone biosynthesis 1pqq, no gene assigned.
- 3 O2 + 6 2 amino 2 carboxylatoethyl 7 hydroxy 8 oxo 1 2 3 4 7 8 hexahydroquinoline 2 4 dicarboxylate <=> 2 H2O + 2 Hydrogen_peroxide + Reduced pyrroloquinoline quinone in the cytosol. pyrroloquinoline quinone synthase, encoded by PP_0378.